Generated from BioCyc Pathway/Genome Database (bernardnguyen/RetSynth): ppGpp biosynthesis
Organism: an organism or community that the file does not name
5 reactions and 3 genes.

reaction | equation | compartment | EC | gene rule | PMID
GDPPYPHOSKIN-RXN: GDP diphosphokinase | ATP + GDP -> AMP + ppGpp | CCO-CYTOSOL | 2.7.6.5 | (b2784) or (b3650) | -
PPGPPSYN-RXN: Guanosine-3',5'-bis(diphosphate) 3'-pyrophosphohydrolase | ppGpp + H2O -> H+ + diphosphate + GDP | CCO-CYTOSOL | 3.1.7.2 | b3650 | -
GTPPYPHOSKIN-RXN: ATP:GTP 3'-pyrophosphotransferase | GTP + ATP -> pppGpp + AMP | CCO-CYTOSOL | 2.7.6.5 | b2784 | -
PPPGPPHYDRO-RXN: Guanosine 3'-diphosphate 5'-triphosphate 5'-phosphohydrolase | H2O + pppGpp -> H+ + phosphate + ppGpp | CCO-CYTOSOL | 3.6.1.40 | b3779 | -
RXN0-6427: guanosine 3'-diphosphate 5'-triphosphate 3'-diphosphatase | pppGpp + H2O -> H+ + GTP + diphosphate | CCO-CYTOSOL | 3.1.7.2 | b3650 | -

Genes: b2784, b3650, b3779